One subsystem of ECOR11_model (tsuruubi/ECORMA), a genome-scale metabolic model of an organism or community that the file does not name: 54 reactions and 17 genes.
The model file names no subsystems; reactions are grouped by the subsystem or pathway that their identifiers have in BiGG, VMH, KEGG or MetaCyc, so a group may be only a fragment of its pathway.

- FAD + Stearoyl-CoA (n-C18:0CoA) ⇌ FADH2 + Trans-Octadec-2-enoyl-CoA in the cytosol. Acyl-CoA dehydrogenase (octadecanoyl-CoA), encoded by ECOR11_cds_4459.
- Octadecenoyl-CoA (n-C18:1CoA) ⇌ Trans-Octadec-2-enoyl-CoA in the cytosol. 3-cis-2-trans-enoyl-CoA isomerase (EC 5.3.3.8), encoded by ECOR11_cds_3400.
- (S)-3-Hydroxyoctadecanoyl-CoA ⇌ H2O + Trans-Octadec-2-enoyl-CoA in the cytosol. 3-hydroxyacyl-CoA dehydratase (3-hydroxyoctadecanoyl-CoA) (EC 4.2.1.134, 4.2.1.17), encoded by ECOR11_cds_0232 or ECOR11_cds_3400.
- Tetradecenoyl-CoA (n-C14:1CoA) ⇌ Trans-Tetradec-2-enoyl-CoA in the cytosol. 3-cis-2-trans-enoyl-CoA isomerase (EC 5.3.3.8), encoded by ECOR11_cds_3400.
- FAD + Tetradecanoyl-CoA (n-C14:0CoA) ⇌ FADH2 + Trans-Tetradec-2-enoyl-CoA in the cytosol. Acyl-CoA dehydrogenase (tetradecanoyl-CoA) (EC 1.3.3.6, 1.3.8.7, 1.3.8.8, 1.3.8.9, 1.3.99.-, 1.3.99.3), encoded by ECOR11_cds_4459.
- (S)-3-Hydroxytetradecanoyl-CoA ⇌ H2O + Trans-Tetradec-2-enoyl-CoA in the cytosol. 3-hydroxyacyl-CoA dehydratase (3-hydroxytetradecanoyl-CoA) (EC 4.2.1.17, 4.2.1.74), encoded by ECOR11_cds_0232 or ECOR11_cds_3400.
- Hexadecenoyl-CoA (n-C16:1CoA) ⇌ Trans-Hexadec-2-enoyl-CoA in the cytosol. 3-cis-2-trans-enoyl-CoA isomerase (EC 5.3.3.8), encoded by ECOR11_cds_3400.
- FAD + Palmitoyl-CoA (n-C16:0CoA) ⇌ FADH2 + Trans-Hexadec-2-enoyl-CoA in the cytosol. Acyl-CoA dehydrogenase (hexadecanoyl-CoA) (EC 1.3.3.6, 1.3.8.7, 1.3.8.8, 1.3.8.9, 1.3.99.-, 1.3.99.3), encoded by ECOR11_cds_4459.
- (S)-3-Hydroxyhexadecanoyl-CoA ⇌ H2O + Trans-Hexadec-2-enoyl-CoA in the cytosol. 3-hydroxyacyl-CoA dehydratase (3-hydroxyhexadecanoyl-CoA) (EC 4.2.1.17, 4.2.1.74), encoded by ECOR11_cds_0232 or ECOR11_cds_3400.
- 3-Oxododecanoyl-CoA + CoA → Acetyl-CoA + Decanoyl-CoA (n-C10:0CoA) in the cytosol. 3-ketoacyl-CoA thiolase, encoded by ECOR11_cds_0231 or ECOR11_cds_3401.
- 2 Acetyl-CoA ⇌ Acetoacetyl-CoA + CoA in the cytosol. Acetyl-CoA C-acetyltransferase (EC 2.3.1.9), encoded by ECOR11_cds_0231 or ECOR11_cds_0349 or ECOR11_cds_3401.
- Acetoacetyl-CoA + H+ + NADH ⇌ (S)-3-Hydroxybutanoyl-CoA + NAD+ in the cytosol. 3-hydroxyacyl-CoA dehydrogenase (acetoacetyl-CoA) (EC 1.1.1.35), encoded by ECOR11_cds_0232 or ECOR11_cds_3400.
- (S)-3-Hydroxybutanoyl-CoA ⇌ Crotonoyl-CoA + H2O in the cytosol. 3-hydroxyacyl-CoA dehydratase (3-hydroxybutanoyl-CoA) (EC 4.2.1.150, 4.2.1.17, 4.2.1.55), encoded by ECOR11_cds_0232 or ECOR11_cds_3400.
- Crotonoyl-CoA + FADH2 → Butanoyl-CoA + FAD in the cytosol. Acyl-CoA dehydrogenase (butanoyl-CoA), encoded by ECOR11_cds_1098 or ECOR11_cds_1099 or ECOR11_cds_1102.
- Acetyl-CoA + Butanoyl-CoA ⇌ 3-Oxohexanoyl-CoA + CoA in the cytosol. Acetyl-CoA C-acyltransferase (butanoyl-CoA) (r) (EC 2.3.1.16, 2.3.1.9), encoded by ECOR11_cds_0231 or ECOR11_cds_3401.
- 3-Oxohexanoyl-CoA + CoA → Acetyl-CoA + Butanoyl-CoA in the cytosol. 3-ketoacyl-CoA thiolase, encoded by ECOR11_cds_0231 or ECOR11_cds_3401.
- Acetyl-CoA + Hexanoyl-CoA (n-C6:0CoA) ⇌ 3-Oxooctanoyl-CoA + CoA in the cytosol. Acetyl-CoA C-acyltransferase (hexanoyl-CoA) (r) (EC 2.3.1.9), encoded by ECOR11_cds_0231 or ECOR11_cds_3401.
- 3-Oxooctanoyl-CoA + CoA → Acetyl-CoA + Hexanoyl-CoA (n-C6:0CoA) in the cytosol. 3-ketoacyl-CoA thiolase, encoded by ECOR11_cds_0231 or ECOR11_cds_3401.
- Acetyl-CoA + Octanoyl-CoA (n-C8:0CoA) ⇌ 3-Oxodecanoyl-CoA + CoA in the cytosol. Acetyl-CoA C-acyltransferase (octanoyl-CoA) (r) (EC 2.3.1.16, 2.3.1.9), encoded by ECOR11_cds_0231 or ECOR11_cds_3401.
- 3-Oxodecanoyl-CoA + CoA → Acetyl-CoA + Octanoyl-CoA (n-C8:0CoA) in the cytosol. 3-ketoacyl-CoA thiolase, encoded by ECOR11_cds_0231 or ECOR11_cds_3401.
- Acetyl-CoA + Decanoyl-CoA (n-C10:0CoA) ⇌ 3-Oxododecanoyl-CoA + CoA in the cytosol. Acetyl-CoA C-acyltransferase (decanoyl-CoA) (r) (EC 2.3.1.9), encoded by ECOR11_cds_0231 or ECOR11_cds_3401.
- 3-Oxododecanoyl-CoA + H+ + NADH ⇌ (S)-3-Hydroxydodecanoyl-CoA + NAD+ in the cytosol. 3-hydroxyacyl-CoA dehydrogenase (3-oxododecanoyl-CoA) (EC 1.1.1.211, 1.1.1.35), encoded by ECOR11_cds_0232 or ECOR11_cds_3400.
- (S)-3-Hydroxydodecanoyl-CoA ⇌ Trans-Dodec-2-enoyl-CoA + H2O in the cytosol. 3-hydroxyacyl-CoA dehydratase (3-hydroxydodecanoyl-CoA) (EC 4.2.1.17, 4.2.1.74), encoded by ECOR11_cds_0232 or ECOR11_cds_3400.
- Dodecanoyl-CoA (n-C12:0CoA) + FAD ⇌ Trans-Dodec-2-enoyl-CoA + FADH2 in the cytosol. Acyl-CoA dehydrogenase (dodecanoyl-CoA) (EC 1.3.3.6, 1.3.8.7, 1.3.8.8, 1.3.99.-, 1.3.99.3), encoded by ECOR11_cds_4459.
- (S)-3-Hydroxydodecanoyl-CoA + NAD+ → 3-Oxododecanoyl-CoA + H+ + NADH in the cytosol. 3-hydroxyacyl-CoA dehydrogenase (3-oxododecanoyl-CoA) (EC 1.1.1.211, 1.1.1.35), encoded by ECOR11_cds_0232 or ECOR11_cds_3400.
- Acetyl-CoA + Dodecanoyl-CoA (n-C12:0CoA) ⇌ 3-Oxotetradecanoyl-CoA + CoA in the cytosol. Acetyl-CoA C-acyltransferase (dodecanoyl-CoA) (r) (EC 2.3.1.16, 2.3.1.9), encoded by ECOR11_cds_0231 or ECOR11_cds_3401.
- 3-Oxotetradecanoyl-CoA + CoA → Acetyl-CoA + Dodecanoyl-CoA (n-C12:0CoA) in the cytosol. 3-ketoacyl-CoA thiolase, encoded by ECOR11_cds_0231 or ECOR11_cds_3401.
- Acetyl-CoA + Tetradecanoyl-CoA (n-C14:0CoA) ⇌ 3-Oxohexadecanoyl-CoA + CoA in the cytosol. Acetyl-CoA C-acyltransferase (tetradecanoyl-CoA) (r) (EC 2.3.1.155, 2.3.1.16, 2.3.1.9), encoded by ECOR11_cds_0231 or ECOR11_cds_3401.
- 3-Oxohexadecanoyl-CoA + CoA → Acetyl-CoA + Tetradecanoyl-CoA (n-C14:0CoA) in the cytosol. 3-ketoacyl-CoA thiolase, encoded by ECOR11_cds_0231 or ECOR11_cds_3401.
- 3-Oxooctadecanoyl-CoA + CoA ⇌ Acetyl-CoA + Palmitoyl-CoA (n-C16:0CoA) in the cytosol. Acetyl-CoA acyltransferase (hexadecanoyl-CoA), (r), encoded by ECOR11_cds_0231 or ECOR11_cds_3401.
- Acetyl-CoA + ATP + Bicarbonate → ADP + H+ + Malonyl CoA + Phosphate in the cytosol. Acetyl-CoA carboxylase (EC 6.4.1.2), encoded by (ECOR11_cds_0486 and ECOR11_cds_2658) or (ECOR11_cds_0257 and ECOR11_cds_0486 and ECOR11_cds_2658) or (ECOR11_cds_0257 and ECOR11_cds_0486 and ECOR11_cds_2658 and ECOR11_cds_2659).
- Acyl carrier protein + Malonyl CoA ⇌ CoA + Malonyl-[acyl-carrier protein] in the cytosol. Malonyl-CoA-ACP transacylase (EC 2.3.1.-, 2.3.1.0, 2.3.1.39, 2.3.1.85, 2.3.1.86), encoded by ECOR11_cds_1396 or (ECOR11_cds_1706 and ECOR11_cds_1708).
- Acetyl-CoA + Oxalate ⇌ Acetate + Oxalyl-CoA in the cytosol. Acetyl-CoA:oxalate CoA-transferase, encoded by ECOR11_cds_0216.
- 3-Oxohexadecanoyl-CoA + H+ + NADH ⇌ (S)-3-Hydroxyhexadecanoyl-CoA + NAD+ in the cytosol. 3-hydroxyacyl-CoA dehydrogenase (3-oxohexadecanoyl-CoA) (EC 1.1.1.211, 1.1.1.35), encoded by ECOR11_cds_0232 or ECOR11_cds_3400.
- (S)-3-Hydroxyhexadecanoyl-CoA + NAD+ → 3-Oxohexadecanoyl-CoA + H+ + NADH in the cytosol. 3-hydroxyacyl-CoA dehydrogenase (3-oxohexadecanoyl-CoA) (EC 1.1.1.211, 1.1.1.35), encoded by ECOR11_cds_0232 or ECOR11_cds_3400.
- 3-Oxotetradecanoyl-CoA + H+ + NADH ⇌ (S)-3-Hydroxytetradecanoyl-CoA + NAD+ in the cytosol. 3-hydroxyacyl-CoA dehydrogenase (3-oxotetradecanoyl-CoA) (EC 1.1.1.211, 1.1.1.35), encoded by ECOR11_cds_0232 or ECOR11_cds_3400.
- (S)-3-Hydroxytetradecanoyl-CoA + NAD+ → 3-Oxotetradecanoyl-CoA + H+ + NADH in the cytosol. 3-hydroxyacyl-CoA dehydrogenase (3-oxotetradecanoyl-CoA) (EC 1.1.1.211, 1.1.1.35), encoded by ECOR11_cds_0232 or ECOR11_cds_3400.
- FAD + Octanoyl-CoA (n-C8:0CoA) ⇌ FADH2 + Trans-Oct-2-enoyl-CoA in the cytosol. Acyl-CoA dehydrogenase (octanoyl-CoA) (EC 1.3.3.6, 1.3.8.7, 1.3.8.8, 1.3.99.-, 1.3.99.3), encoded by ECOR11_cds_4459.
- (S)-3-Hydroxyoctanoyl-CoA ⇌ H2O + Trans-Oct-2-enoyl-CoA in the cytosol. 3-hydroxyacyl-CoA dehydratase (3-hydroxyoctanoyl-CoA) (EC 4.2.1.17, 4.2.1.74), encoded by ECOR11_cds_0232 or ECOR11_cds_3400.
- 3-Oxodecanoyl-CoA + H+ + NADH ⇌ (S)-3-Hydroxydecanoyl-CoA + NAD+ in the cytosol. 3-hydroxyacyl-CoA dehydrogenase (3-oxodecanoyl-CoA) (EC 1.1.1.211, 1.1.1.35), encoded by ECOR11_cds_0232 or ECOR11_cds_3400.
- (S)-3-Hydroxydecanoyl-CoA ⇌ Trans-Dec-2-enoyl-CoA + H2O in the cytosol. 3-hydroxyacyl-CoA dehydratase (3-hydroxydecanoyl-CoA) (EC 4.2.1.17, 4.2.1.74), encoded by ECOR11_cds_0232 or ECOR11_cds_3400.
- Decanoyl-CoA (n-C10:0CoA) + FAD ⇌ Trans-Dec-2-enoyl-CoA + FADH2 in the cytosol. Acyl-CoA dehydrogenase (decanoyl-CoA) (EC 1.3.99.3), encoded by ECOR11_cds_4459.
- (S)-3-Hydroxydecanoyl-CoA + NAD+ → 3-Oxodecanoyl-CoA + H+ + NADH in the cytosol. 3-hydroxyacyl-CoA dehydrogenase (3-oxodecanoyl-CoA) (EC 1.1.1.211, 1.1.1.35), encoded by ECOR11_cds_0232 or ECOR11_cds_3400.
- FAD + Hexanoyl-CoA (n-C6:0CoA) ⇌ FADH2 + Trans-Hex-2-enoyl-CoA in the cytosol. Acyl-CoA dehydrogenase (hexanoyl-CoA) (EC 1.3.99.3), encoded by ECOR11_cds_4459.
- (S)-3-Hydroxyhexanoyl-CoA ⇌ H2O + Trans-Hex-2-enoyl-CoA in the cytosol. 3-hydroxyacyl-CoA dehydratase (3-hydroxyhexanoyl-CoA) (EC 4.2.1.17, 4.2.1.74), encoded by ECOR11_cds_0232 or ECOR11_cds_3400.
- 3-Oxooctanoyl-CoA + H+ + NADH ⇌ (S)-3-Hydroxyoctanoyl-CoA + NAD+ in the cytosol. 3-hydroxyacyl-CoA dehydrogenase (3-oxooctanoyl-CoA) (EC 1.1.1.211, 1.1.1.35), encoded by ECOR11_cds_0232 or ECOR11_cds_3400.
- (S)-3-Hydroxyoctanoyl-CoA + NAD+ → 3-Oxooctanoyl-CoA + H+ + NADH in the cytosol. 3-hydroxyacyl-CoA dehydrogenase (3-oxooctanoyl-CoA) (EC 1.1.1.211, 1.1.1.35), encoded by ECOR11_cds_0232 or ECOR11_cds_3400.
- Butanoyl-CoA + FAD → Crotonoyl-CoA + FADH2 in the cytosol. Acyl-CoA dehydrogenase (butanoyl-CoA) (EC 1.3.3.6, 1.3.8.1, 1.3.8.7, 1.3.99.-, 1.3.99.3), encoded by ECOR11_cds_4459.
- 3-Oxohexanoyl-CoA + H+ + NADH ⇌ (S)-3-Hydroxyhexanoyl-CoA + NAD+ in the cytosol. 3-hydroxyacyl-CoA dehydrogenase (3-oxohexanoyl-CoA) (EC 1.1.1.211, 1.1.1.35), encoded by ECOR11_cds_0232 or ECOR11_cds_3400.
- (S)-3-Hydroxyhexanoyl-CoA + NAD+ → 3-Oxohexanoyl-CoA + H+ + NADH in the cytosol. 3-hydroxyacyl-CoA dehydrogenase (3-oxohexanoyl-CoA) (EC 1.1.1.211, 1.1.1.35), encoded by ECOR11_cds_0232 or ECOR11_cds_3400.
- (S)-3-Hydroxybutanoyl-CoA + NAD+ → Acetoacetyl-CoA + H+ + NADH in the cytosol. 3-hydroxyacyl-CoA dehydrogenase (acetoacetyl-CoA) (EC 1.1.1.35), encoded by ECOR11_cds_0232 or ECOR11_cds_3400.
- Acetoacetyl-CoA + CoA → 2 Acetyl-CoA in the cytosol. 3-ketoacyl-CoA thiolase (EC 2.3.1.9), encoded by ECOR11_cds_0231 or ECOR11_cds_3401.
- 3-Oxooctadecanoyl-CoA + H+ + NADH ⇌ (S)-3-Hydroxyoctadecanoyl-CoA + NAD+ in the cytosol. 3-hydroxyacyl-CoA dehydrogenase (3-oxooctadecanoyl-CoA), peroxisomal (EC 1.1.1.35), encoded by ECOR11_cds_0232 or ECOR11_cds_3400.
- (S)-3-Hydroxyoctadecanoyl-CoA + NAD+ → 3-Oxooctadecanoyl-CoA + H+ + NADH in the cytosol. 3-hydroxyacyl-CoA dehydrogenase (3-oxooctadecanoyl-CoA) (EC 1.1.1.35), encoded by ECOR11_cds_0232 or ECOR11_cds_3400.

Subsystem: Membrane Lipid Metabolism